One subsystem of Lactobacillus coryniformis subsp. coryniformis CECT 5711 (Tjmoutinho/Lactobacillus), a genome-scale metabolic model of Loigolactobacillus coryniformis subsp. coryniformis CECT 5711: 9 reactions and 11 genes.
The model file names no subsystems; reactions are grouped by the subsystem or pathway that their identifiers have in BiGG, VMH, KEGG or MetaCyc, so a group may be only a fragment of its pathway.

- H2O + Nicotinamide => NH3 + Niacin in the cytosol. Nicotinamide amidohydrolase (EC 3.5.1.19, 3.5.1.4), encoded by 1185325_._3_._peg_._1971 or 1185325_._3_._peg_._2650.
- PPi + Nicotinate ribonucleotide <=> PRPP + Niacin in the cytosol. Nicotinate D-ribonucleotide:diphosphate phosphoribosyltransferase (EC 2.4.2.11), encoded by 1185325_._3_._peg_._2586 or 1185325_._3_._peg_._2651.
- H+ + PRPP + Quinolinate => CO2 + PPi + Nicotinate ribonucleotide in the cytosol. Nicotinate-nucleotide:pyrophosphate phosphoribosyltransferase (carboxylating) (EC 2.4.2.19), encoded by 1185325_._3_._peg_._1342.
- ATP + Nicotinate ribonucleotide <=> PPi + Deamido-NAD in the cytosol. ATP:nicotinamide-nucleotide adenylyltransferase (EC 2.7.7.1, 2.7.7.18), encoded by 1185325_._3_._peg_._1902 or 1185325_._3_._peg_._1902.
- ATP + NH3 + Deamido-NAD => NAD + PPi + AMP + 2 H+ in the cytosol. deamido-NAD+:ammonia ligase (AMP-forming) (EC 6.3.1.5, 6.3.5.1), encoded by 1185325_._3_._peg_._1338.
- ATP + N-Ribosylnicotinamide <=> ADP + H+ + Nicotinamide ribonucleotide in the cytosol. ATP:N-ribosylnicotinamide 5'-phosphotransferase (EC 2.7.1.22), encoded by 1185325_._3_._peg_._172 or 1185325_._3_._peg_._2198.
- ATP + Nicotinamide ribonucleotide <=> NAD + PPi in the cytosol. ATP:nicotinamide-nucleotide adenylyltransferase (EC 2.7.7.1, 2.7.7.18), encoded by 1185325_._3_._peg_._1902.
- ATP + NAD <=> NADP + ADP + H+ in the cytosol. ATP:NAD+ 2'-phosphotransferase (EC 2.7.1.23), encoded by 1185325_._3_._peg_._1607.
- H2O + 2,6-Dihydroxypseudooxynicotine <=> H+ + 2,6-Dihydroxypyridine + 4-Methylaminobutyrate in the cytosol. 2,6-dihydroxypseudooxynicotinehydrolase (EC 3.7.1.-, 3.7.1.19), encoded by 1185325_._3_._peg_._226.

Genes: 1185325_._3_._peg_._1342, 1185325_._3_._peg_._1971, 1185325_._3_._peg_._2650, 1185325_._3_._peg_._1902, 1185325_._3_._peg_._2586, 1185325_._3_._peg_._2651, 1185325_._3_._peg_._172, 1185325_._3_._peg_._2198, 1185325_._3_._peg_._1607, 1185325_._3_._peg_._226, 1185325_._3_._peg_._1338

Subsystem: Nicotinate and nicotinamide metabolism